One subsystem of BH (cumbof/muODE), a genome-scale metabolic model of an organism or community that the file does not name: 11 reactions and 1 gene.

1. Adenosine:phosphate alpha-D-ribosyltransferase, EC 2.4.2.1
   Phosphate + Adenosine ⇌ Adenine + Ribose 1-phosphate  (cytosol)
   Genes: CP136423_1_2653

2. Deoxyadenosine:orthophosphate ribosyltransferase, EC 2.4.2.1
   Phosphate + Deoxyadenosine ⇌ Adenine + deoxyribose-1-phosphate  (cytosol)
   Genes: CP136423_1_2653

3. Deoxyguanosine:orthophosphate ribosyltransferase, EC 2.4.2.1
   Phosphate + Deoxyguanosine ⇌ Guanine + deoxyribose-1-phosphate  (cytosol)
   Genes: CP136423_1_2653

4. guanosine:phosphate alpha-D-ribosyltransferase, EC 2.4.2.1
   Phosphate + Guanosine ⇌ Ribose 1-phosphate + Guanine  (cytosol)
   Genes: CP136423_1_2653

5. inosine:phosphate alpha-D-ribosyltransferase, EC 2.4.2.1
   Phosphate + Inosine ⇌ Ribose 1-phosphate + HYXN  (cytosol)
   Genes: CP136423_1_2653

6. Deoxyinosine:orthophosphate ribosyltransferase, EC 2.4.2.1
   Phosphate + Deoxyinosine ⇌ HYXN + deoxyribose-1-phosphate  (cytosol)
   Genes: CP136423_1_2653

7. deoxyuridine:orthophosphate 2-deoxy-D-ribosyltransferase, EC 2.4.2.3, 2.4.2.2
   Phosphate + Deoxyuridine ⇌ Uracil + deoxyribose-1-phosphate  (cytosol)
   Genes: CP136423_1_2653

8. purine-nucleoside:phosphate ribosyltransferase, EC 2.4.2.1
   Phosphate + Nebularine ⇌ Ribose 1-phosphate + Purine  (cytosol)
   Genes: CP136423_1_2653

9. N-Ribosylnicotinamide:orthophosphate ribosyltransferase, EC 2.4.2.1
   Phosphate + N-Ribosylnicotinamide → H+ + Ribose 1-phosphate + Nicotinamide  (cytosol)
   Genes: CP136423_1_2653

10. Nicotinate D-ribonucleoside:orthophosphate ribosyltransferase, EC 2.4.2.1
   Phosphate + Nicotinate D-ribonucleoside → H+ + Ribose 1-phosphate + Niacin  (cytosol)
   Genes: CP136423_1_2653

11. Xanthosine:orthophosphate ribosyltransferase, EC 2.4.2.1
   Phosphate + Xanthosine → Ribose 1-phosphate + XAN  (cytosol)
   Genes: CP136423_1_2653

Subsystem: fluoroacetate and fluorothreonine biosynthesis